Pathway: Ribosome - Pseudomonas sp. LPH1
KEGG pathway pslp03010
Organism: Pseudomonas sp. LPH1 (Prokaryotes > Bacteria > other Gammaproteobacteria > Pseudomonas)
The steps and any description are KEGG's general ones. This genome's genes are matched to them by orthology.
Only part of this genome's gene assignments is listed here.
Class: Genetic Information Processing > Translation

Genes:
- BHQ29_02185: 50S ribosomal protein L14 [K02874]
- BHQ29_02160: 50S ribosomal protein L22 [K02890]
- BHQ29_02225: 50S ribosomal protein L30 [K02907]
- BHQ29_19785: 50S ribosomal protein L31 [K02909]
- BHQ29_14270: 50S ribosomal protein L32 [K02911]
- BHQ29_02250: 30S ribosomal protein S11 [K02948]
- BHQ29_01740: 30S ribosomal protein S21 [K02970]
- BHQ29_02255: 30S ribosomal protein S4 [K02986]
